A KEGG organism pathway
Organism: Microbacterium sp. Clip185 (Prokaryotes > Bacteria > Actinomycetota > Microbacterium)
The steps and any description are KEGG's general ones. This genome's genes are matched to them by orthology.
Only part of this genome's gene assignments is listed here. (part 1 of 2)

Reaction sequence 1 (genes listed for only part of it)
(1) L-Aspartate <=> 4-Phospho-L-aspartate. ATP + L-Aspartate <=> ADP + 4-Phospho-L-aspartate (R00480, EC 2.7.2.4). Catalysed by aspartate kinase: PQV94_11765.
(2) 4-Phospho-L-aspartate <=> L-Aspartate 4-semialdehyde. Reaction R02291.
(3) L-Aspartate 4-semialdehyde <=> (2S,4S)-4-Hydroxy-2,3,4,5-tetrahydrodipicolinate. Reaction R10147.
(4) (2S,4S)-4-Hydroxy-2,3,4,5-tetrahydrodipicolinate <=> 2,3,4,5-Tetrahydrodipicolinate. 2,3,4,5-Tetrahydrodipicolinate + NAD+ + H2O <=> (2S,4S)-4-Hydroxy-2,3,4,5-tetrahydrodipicolinate + NADH + H+ (R04198, EC 1.17.1.8). Catalysed by 4-hydroxy-tetrahydrodipicolinate reductase: dapB (PQV94_05310). Alternatively: 2,3,4,5-Tetrahydrodipicolinate + NADP+ + H2O <=> (2S,4S)-4-Hydroxy-2,3,4,5-tetrahydrodipicolinate + NADPH + H+ (R04199, EC 1.17.1.8). Catalysed by 4-hydroxy-tetrahydrodipicolinate reductase: dapB.
(5) 2,3,4,5-Tetrahydrodipicolinate <=> N-Succinyl-2-L-amino-6-oxoheptanedioate. Succinyl-CoA + 2,3,4,5-Tetrahydrodipicolinate + H2O <=> CoA + N-Succinyl-2-L-amino-6-oxoheptanedioate (R04365, EC 2.3.1.117). Catalysed by 2,3,4,5-tetrahydropyridine-2,6-dicarboxylate N-succinyltransferase: dapD (PQV94_09800).
(6) N-Succinyl-2-L-amino-6-oxoheptanedioate <=> N-Succinyl-LL-2,6-diaminoheptanedioate. N-Succinyl-LL-2,6-diaminoheptanedioate + 2-Oxoglutarate <=> N-Succinyl-2-L-amino-6-oxoheptanedioate + L-Glutamate (R04475, EC 2.6.1.17). Catalysed by N-succinyldiaminopimelate aminotransferase: PQV94_09615.
(7) N-Succinyl-LL-2,6-diaminoheptanedioate <=> LL-2,6-Diaminoheptanedioate. N-Succinyl-LL-2,6-diaminoheptanedioate + H2O <=> Succinate + LL-2,6-Diaminoheptanedioate (R02734, EC 3.5.1.18). Catalysed by succinyl-diaminopimelate desuccinylase: dapE (PQV94_09795).
(8) LL-2,6-Diaminoheptanedioate <=> meso-2,6-Diaminoheptanedioate (R02735, EC 5.1.1.7). Catalysed by diaminopimelate epimerase: dapF (PQV94_05425).
(9) meso-2,6-Diaminoheptanedioate <=> L-Lysine. Reaction R00451.

Reaction sequence 2 (genes listed for only part of it)
(1) 5-Phospho-alpha-D-ribose 1-diphosphate <=> 1-(5-Phospho-D-ribosyl)-ATP. 1-(5-Phospho-D-ribosyl)-ATP + Diphosphate <=> ATP + 5-Phospho-alpha-D-ribose 1-diphosphate (R01071, EC 2.4.2.17). Catalysed by ATP phosphoribosyltransferase: hisG (PQV94_07665).
(2) 1-(5-Phospho-D-ribosyl)-ATP <=> Phosphoribosyl-AMP. 1-(5-Phospho-D-ribosyl)-ATP + H2O <=> Phosphoribosyl-AMP + Diphosphate (R04035, EC 3.6.1.31). Catalysed by phosphoribosyl-ATP pyrophosphohydrolase: PQV94_07660.
(3) Phosphoribosyl-AMP <=> 5-(5-Phospho-D-ribosylaminoformimino)-1-(5-phosphoribosyl)-imidazole-4-carboxamide. Phosphoribosyl-AMP + H2O <=> 5-(5-Phospho-D-ribosylaminoformimino)-1-(5-phosphoribosyl)-imidazole-4-carboxamide (R04037, EC 3.5.4.19). Catalysed by phosphoribosyl-AMP cyclohydrolase: hisI (PQV94_07675).
(4) 5-(5-Phospho-D-ribosylaminoformimino)-1-(5-phosphoribosyl)-imidazole-4-carboxamide <=> N-(5'-Phospho-D-1'-ribulosylformimino)-5-amino-1-(5''-phospho-D-ribosyl)-4-imidazolecarboxamide. Reaction R04640.
(5) N-(5'-Phospho-D-1'-ribulosylformimino)-5-amino-1-(5''-phospho-D-ribosyl)-4-imidazolecarboxamide <=> D-erythro-1-(Imidazol-4-yl)glycerol 3-phosphate. N-(5'-Phospho-D-1'-ribulosylformimino)-5-amino-1-(5''-phospho-D-ribosyl)-4-imidazolecarboxamide + L-Glutamine <=> D-erythro-1-(Imidazol-4-yl)glycerol 3-phosphate + 1-(5'-Phosphoribosyl)-5-amino-4-imidazolecarboxamide + L-Glutamate (R04558, EC 4.3.2.10). Catalysed by imidazole glycerol-phosphate synthase subunit HisH: hisH (PQV94_05470).
(6) D-erythro-1-(Imidazol-4-yl)glycerol 3-phosphate <=> 3-(Imidazol-4-yl)-2-oxopropyl phosphate. Reaction R03457.
(7) 3-(Imidazol-4-yl)-2-oxopropyl phosphate <=> L-Histidinol phosphate. Reaction R03243.
(8) L-Histidinol phosphate <=> L-Histidinol. Reaction R03013.
(9) L-Histidinol <=> L-Histidinal. L-Histidinol + NAD+ <=> L-Histidinal + NADH + H+ (R03012, EC 1.1.1.23). Catalysed by histidinol dehydrogenase: hisD (PQV94_06325).
(10) L-Histidinal <=> L-Histidine. L-Histidinal + H2O + NAD+ <=> L-Histidine + NADH + H+ (R01163, EC 1.1.1.23). Catalysed by histidinol dehydrogenase: hisD.

Reaction sequence 3 (genes listed for only part of it)
(1) 5-Phospho-alpha-D-ribose 1-diphosphate + L-Glutamine <=> 5-Phosphoribosylamine. 5-Phosphoribosylamine + Diphosphate + L-Glutamate <=> L-Glutamine + 5-Phospho-alpha-D-ribose 1-diphosphate + H2O (R01072, EC 2.4.2.14). Catalysed by amidophosphoribosyltransferase: purF (PQV94_15125).
(2) 5-Phosphoribosylamine <=> 5'-Phosphoribosylglycinamide. Reaction R04144.
(3) 5'-Phosphoribosylglycinamide <=> 5'-Phosphoribosyl-N-formylglycinamide. Reaction R04325 or R06974.
(4) 5'-Phosphoribosyl-N-formylglycinamide <=> 2-(Formamido)-N1-(5'-phosphoribosyl)acetamidine. ATP + 5'-Phosphoribosyl-N-formylglycinamide + L-Glutamine + H2O <=> ADP + Orthophosphate + 2-(Formamido)-N1-(5'-phosphoribosyl)acetamidine + L-Glutamate (R04463, EC 6.3.5.3). Catalysed by phosphoribosylformylglycinamidine synthase subunit PurS: purS (PQV94_15240); phosphoribosylformylglycinamidine synthase subunit PurQ / glutaminase: purQ (PQV94_15245); phosphoribosylformylglycinamidine synthase subunit PurL: purL (PQV94_15695).
(5) 2-(Formamido)-N1-(5'-phosphoribosyl)acetamidine <=> Aminoimidazole ribotide. ATP + 2-(Formamido)-N1-(5'-phosphoribosyl)acetamidine <=> ADP + Orthophosphate + Aminoimidazole ribotide (R04208, EC 6.3.3.1). Catalysed by phosphoribosylformylglycinamidine cyclo-ligase: purM (PQV94_15130).
(6) Aminoimidazole ribotide <=> 5-Carboxyamino-1-(5-phospho-D-ribosyl)imidazole. Reaction R07404.
(7) 5-Carboxyamino-1-(5-phospho-D-ribosyl)imidazole <=> 1-(5-Phospho-D-ribosyl)-5-amino-4-imidazolecarboxylate. Reaction R07405.
(8) 1-(5-Phospho-D-ribosyl)-5-amino-4-imidazolecarboxylate <=> 1-(5'-Phosphoribosyl)-5-amino-4-(N-succinocarboxamide)-imidazole. Reaction R04591.
(9) 1-(5'-Phosphoribosyl)-5-amino-4-(N-succinocarboxamide)-imidazole <=> 1-(5'-Phosphoribosyl)-5-amino-4-imidazolecarboxamide. 1-(5'-Phosphoribosyl)-5-amino-4-(N-succinocarboxamide)-imidazole <=> Fumarate + 1-(5'-Phosphoribosyl)-5-amino-4-imidazolecarboxamide (R04559, EC 4.3.2.2). Catalysed by adenylosuccinate lyase: purB (PQV94_00410).
(10) 1-(5'-Phosphoribosyl)-5-amino-4-imidazolecarboxamide <=> 1-(5'-Phosphoribosyl)-5-formamido-4-imidazolecarboxamide. 10-Formyltetrahydrofolate + 1-(5'-Phosphoribosyl)-5-amino-4-imidazolecarboxamide <=> Tetrahydrofolate + 1-(5'-Phosphoribosyl)-5-formamido-4-imidazolecarboxamide (R04560, EC 2.1.2.3). Catalysed by phosphoribosylaminoimidazolecarboxamide formyltransferase / IMP cyclohydrolase: purH (PQV94_03665).
(11) 1-(5'-Phosphoribosyl)-5-formamido-4-imidazolecarboxamide <=> IMP. IMP + H2O <=> 1-(5'-Phosphoribosyl)-5-formamido-4-imidazolecarboxamide (R01127, EC 3.5.4.10). Catalysed by phosphoribosylaminoimidazolecarboxamide formyltransferase / IMP cyclohydrolase: purH.

Reaction sequence 4 (genes listed for only part of it)
(1) D-Glyceraldehyde 3-phosphate + Pyruvate <=> 1-Deoxy-D-xylulose 5-phosphate. Reaction R05636.
(2) 1-Deoxy-D-xylulose 5-phosphate <=> 2-C-Methyl-D-erythritol 4-phosphate. 2-C-Methyl-D-erythritol 4-phosphate + NADP+ <=> 1-Deoxy-D-xylulose 5-phosphate + NADPH + H+ (R05688, EC 1.1.1.267). Catalysed by 1-deoxy-D-xylulose-5-phosphate reductoisomerase: dxr (PQV94_04965).
(3) 2-C-Methyl-D-erythritol 4-phosphate <=> 4-(Cytidine 5'-diphospho)-2-C-methyl-D-erythritol. 2-C-Methyl-D-erythritol 4-phosphate + CTP <=> 4-(Cytidine 5'-diphospho)-2-C-methyl-D-erythritol + Diphosphate (R05633, EC 2.7.7.60). Catalysed by 2-C-methyl-D-erythritol 4-phosphate cytidylyltransferase / 2-C-methyl-D-erythritol 2,4-cyclodiphosphate synthase: ispD (PQV94_11380).
(4) 4-(Cytidine 5'-diphospho)-2-C-methyl-D-erythritol <=> 2-Phospho-4-(cytidine 5'-diphospho)-2-C-methyl-D-erythritol. Reaction R05634.
(5) 2-Phospho-4-(cytidine 5'-diphospho)-2-C-methyl-D-erythritol <=> 2-C-Methyl-D-erythritol 2,4-cyclodiphosphate. 2-Phospho-4-(cytidine 5'-diphospho)-2-C-methyl-D-erythritol <=> 2-C-Methyl-D-erythritol 2,4-cyclodiphosphate + CMP (R05637, EC 4.6.1.12). Catalysed by 2-C-methyl-D-erythritol 4-phosphate cytidylyltransferase / 2-C-methyl-D-erythritol 2,4-cyclodiphosphate synthase: ispD.
(6) 2-C-Methyl-D-erythritol 2,4-cyclodiphosphate <=> 1-Hydroxy-2-methyl-2-butenyl 4-diphosphate. 2-C-Methyl-D-erythritol 2,4-cyclodiphosphate + 2 Reduced ferredoxin <=> 1-Hydroxy-2-methyl-2-butenyl 4-diphosphate + H2O + 2 Oxidized ferredoxin (R08689, EC 1.17.7.1). Catalysed by (E)-4-hydroxy-3-methylbut-2-enyl-diphosphate synthase: ispG (PQV94_04995). Alternatively: 1-Hydroxy-2-methyl-2-butenyl 4-diphosphate + H2O + Oxidized flavodoxin <=> 2-C-Methyl-D-erythritol 2,4-cyclodiphosphate + Reduced flavodoxin (R10859, EC 1.17.7.3). Catalysed by (E)-4-hydroxy-3-methylbut-2-enyl-diphosphate synthase: ispG.
(7) 1-Hydroxy-2-methyl-2-butenyl 4-diphosphate <=> Isopentenyl diphosphate. Reaction R05884.
(8) Isopentenyl diphosphate <=> Dimethylallyl diphosphate (R01123, EC 5.3.3.2). Catalysed by isopentenyl-diphosphate Delta-isomerase: fni (PQV94_07570), idi (PQV94_09640).

Reaction sequence 5
(1) UDP <=> dUDP. dUDP + Thioredoxin disulfide + H2O <=> Thioredoxin + UDP (R02018, EC 1.17.4.1). Catalysed by ribonucleoside-diphosphate reductase alpha chain: nrdE (PQV94_10930).
(2) dUDP <=> dUTP. ATP + dUDP <=> ADP + dUTP (R02331, EC 2.7.4.6). Catalysed by nucleoside-diphosphate kinase: ndk (PQV94_06615).
(3) dUTP <=> dUMP. dUTP + H2O <=> dUMP + Diphosphate (R02100, EC 3.6.1.23). Catalysed by dUTP diphosphatase: dut (PQV94_07235).
(4) dUMP <=> dTMP. 5,10-Methylenetetrahydrofolate + dUMP + NADPH + H+ <=> Tetrahydrofolate + dTMP + NADP+ (R06613, EC 2.1.1.148). Catalysed by thymidylate synthase (FAD): thyX (PQV94_05340).
(5) dTMP <=> dTDP. ATP + dTMP <=> ADP + dTDP (R02094, EC 2.7.4.9). Catalysed by dTMP kinase: tmk (PQV94_11625).
(6) dTDP <=> dTTP. ATP + dTDP <=> ADP + dTTP (R02093, EC 2.7.4.6). Catalysed by nucleoside-diphosphate kinase: ndk.

Reaction sequence 6 (genes listed for only part of it)
(1) Ammonia <=> L-Glutamine. Reaction R00253.
(2) L-Glutamine <=> Carbamoyl phosphate. 2 ATP + L-Glutamine + HCO3- + H2O <=> 2 ADP + Orthophosphate + L-Glutamate + Carbamoyl phosphate (R00575, EC 6.3.5.5). Catalysed by carbamoyl-phosphate synthase large subunit: carB (PQV94_07615); carbamoyl-phosphate synthase small subunit: carA (PQV94_07610).
(3) Carbamoyl phosphate <=> L-Citrulline. Carbamoyl phosphate + L-Ornithine <=> Orthophosphate + L-Citrulline (R01398, EC 2.1.3.3). Catalysed by ornithine carbamoyltransferase: argF (PQV94_05605).
(4) L-Citrulline <=> N-(L-Arginino)succinate. ATP + L-Citrulline + L-Aspartate <=> AMP + Diphosphate + N-(L-Arginino)succinate (R01954, EC 6.3.4.5). Catalysed by argininosuccinate synthase: argG (PQV94_15820).
(5) N-(L-Arginino)succinate <=> L-Arginine. N-(L-Arginino)succinate <=> Fumarate + L-Arginine (R01086, EC 4.3.2.1). Catalysed by argininosuccinate lyase: argH (PQV94_05615).
(6) L-Arginine <=> CO2 + Ammonia. L-Arginine + 2 H2O <=> L-Ornithine + CO2 + 2 Ammonia (R13308, EC 3.5.3.27). Catalysed by arginine dihydrolase: PQV94_02165.

Reaction sequence 7 (genes listed for only part of it)
(1) L-Threonine <=> 2-Oxobutanoate. L-Threonine <=> 2-Oxobutanoate + Ammonia (R00996, EC 4.3.1.19). Catalysed by threonine dehydratase: ilvA (PQV94_10335).
(2) 2-Oxobutanoate <=> (S)-2-Aceto-2-hydroxybutanoate. Pyruvate + 2-Oxobutanoate <=> (S)-2-Aceto-2-hydroxybutanoate + CO2 (R08648, EC 2.2.1.6). Catalysed by acetolactate synthase I/III small subunit: ilvN (PQV94_09125).
(3) (S)-2-Aceto-2-hydroxybutanoate <=> (R)-3-Hydroxy-3-methyl-2-oxopentanoate (R05069, EC 1.1.1.86). Catalysed by ketol-acid reductoisomerase: ilvC (PQV94_09120).
(4) (R)-3-Hydroxy-3-methyl-2-oxopentanoate => (R)-2,3-Dihydroxy-3-methylpentanoate. (R)-2,3-Dihydroxy-3-methylpentanoate + NADP+ <=> (R)-3-Hydroxy-3-methyl-2-oxopentanoate + NADPH + H+ (R05068, EC 1.1.1.86). Catalysed by ketol-acid reductoisomerase: ilvC.
(5) (R)-2,3-Dihydroxy-3-methylpentanoate <=> (S)-3-Methyl-2-oxopentanoic acid. Reaction R05070.
(6) (S)-3-Methyl-2-oxopentanoic acid <=> L-Isoleucine. Reaction R02199.

Reaction sequence 8 (genes listed for only part of it)
(1) D-Fructose 6-phosphate <=> D-Glucosamine 6-phosphate. L-Glutamine + D-Fructose 6-phosphate <=> L-Glutamate + D-Glucosamine 6-phosphate (R00768, EC 2.6.1.16). Catalysed by glutamine---fructose-6-phosphate transaminase (isomerizing): glmS (PQV94_03370).
(2) D-Glucosamine 6-phosphate <=> alpha-D-Glucosamine 1-phosphate. Reaction R02060.
(3) alpha-D-Glucosamine 1-phosphate <=> N-Acetyl-alpha-D-glucosamine 1-phosphate. Acetyl-CoA + alpha-D-Glucosamine 1-phosphate <=> CoA + N-Acetyl-alpha-D-glucosamine 1-phosphate (R05332, EC 2.3.1.157). Catalysed by bifunctional UDP-N-acetylglucosamine pyrophosphorylase / glucosamine-1-phosphate N-acetyltransferase: glmU (PQV94_10545).
(4) N-Acetyl-alpha-D-glucosamine 1-phosphate <=> UDP-N-acetyl-alpha-D-glucosamine. UTP + N-Acetyl-alpha-D-glucosamine 1-phosphate <=> Diphosphate + UDP-N-acetyl-alpha-D-glucosamine (R00416, EC 2.7.7.23). Catalysed by bifunctional UDP-N-acetylglucosamine pyrophosphorylase / glucosamine-1-phosphate N-acetyltransferase: glmU.
(5) UDP-N-acetyl-alpha-D-glucosamine <=> UDP-N-acetyl-3-(1-carboxyvinyl)-D-glucosamine. Phosphoenolpyruvate + UDP-N-acetyl-alpha-D-glucosamine <=> UDP-N-acetyl-3-(1-carboxyvinyl)-D-glucosamine + Orthophosphate (R00660, EC 2.5.1.7). Catalysed by UDP-N-acetylglucosamine 1-carboxyvinyltransferase: murA (PQV94_08850).
(6) UDP-N-acetyl-3-(1-carboxyvinyl)-D-glucosamine <=> UDP-N-acetylmuramate. Reaction R03191 or R03192.

Reaction sequence 9
(1) 3-Phospho-D-glycerate <=> 3-Phosphonooxypyruvate. 3-Phospho-D-glycerate + NAD+ <=> 3-Phosphonooxypyruvate + NADH + H+ (R01513, EC 1.1.1.95). Catalysed by D-3-phosphoglycerate dehydrogenase / 2-oxoglutarate reductase: PQV94_00755.
(2) 3-Phosphonooxypyruvate <=> O-Phospho-L-serine. O-Phospho-L-serine + 2-Oxoglutarate <=> 3-Phosphonooxypyruvate + L-Glutamate (R04173, EC 2.6.1.52). Catalysed by phosphoserine aminotransferase: serC (PQV94_11235).
(3) O-Phospho-L-serine <=> L-Serine. O-Phospho-L-serine + H2O <=> L-Serine + Orthophosphate (R00582, EC 3.1.3.3). Catalysed by phosphoserine phosphatase: serB (PQV94_07960).

Reaction sequence 10
(1) alpha-D-Glucose <=> alpha-D-Glucose 6-phosphate. Polyphosphate + alpha-D-Glucose <=> Polyphosphate + alpha-D-Glucose 6-phosphate (R02189, EC 2.7.1.63). Catalysed by polyphosphate glucokinase: PQV94_07085.
(2) alpha-D-Glucose 6-phosphate <=> D-Glucose 1-phosphate. D-Glucose 1-phosphate <=> alpha-D-Glucose 6-phosphate (R00959, EC 5.4.2.2). Catalysed by phosphoglucomutase: pgm (PQV94_02415).
(3) D-Glucose 1-phosphate <=> UDP-glucose. UTP + D-Glucose 1-phosphate <=> Diphosphate + UDP-glucose (R00289, EC 2.7.7.9). Catalysed by UTP--glucose-1-phosphate uridylyltransferase: galU (PQV94_02885), galU (PQV94_11025).

Reaction sequence 11
(1) L-Serine <=> O-Acetyl-L-serine. L-Serine + Acetyl-CoA <=> O-Acetyl-L-serine + CoA (R00586, EC 2.3.1.30). Catalysed by serine O-acetyltransferase: cysE (PQV94_04810).
(2) O-Acetyl-L-serine + Hydrogen sulfide <=> L-Cysteine. O-Acetyl-L-serine + Hydrogen sulfide <=> L-Cysteine + Acetate (R00897, EC 2.5.1.47). Catalysed by cysteine synthase: cysK (PQV94_04815).

Reaction sequence 12 (genes listed for only part of it)
(1) IMP <=> N6-(1,2-Dicarboxyethyl)-AMP. Reaction R01135.
(2) N6-(1,2-Dicarboxyethyl)-AMP <=> AMP. N6-(1,2-Dicarboxyethyl)-AMP <=> Fumarate + AMP (R01083, EC 4.3.2.2). Catalysed by adenylosuccinate lyase: purB.
(3) AMP => ADP. Reaction R00127 or R00333.
(4) ADP <=> ATP. ATP + NDP <=> ADP + Nucleoside triphosphate (R00331, EC 2.7.4.6). Catalysed by nucleoside-diphosphate kinase: ndk.

Reaction sequence 13 (genes listed for only part of it)
(1) 3-Methyl-2-oxobutanoic acid + Acetyl-CoA <=> alpha-Isopropylmalate. Reaction R01213.
(2) alpha-Isopropylmalate => (2R,3S)-3-Isopropylmalate. alpha-Isopropylmalate <=> 2-Isopropylmaleate + H2O (R03968, EC 4.2.1.33). Catalysed by 3-isopropylmalate/(R)-2-methylmalate dehydratase small subunit: leuD (PQV94_08855). Then: (2R,3S)-3-Isopropylmalate <=> 2-Isopropylmaleate + H2O (R04001, EC 4.2.1.33). Catalysed by 3-isopropylmalate/(R)-2-methylmalate dehydratase small subunit: leuD.
(3) (2R,3S)-3-Isopropylmalate <=> 4-Methyl-2-oxopentanoate. Reaction R04426 then R01652.

Reaction sequence 14 (genes listed for only part of it)
(1) Octanoyl-[acp] <=> [Lipoyl-carrier protein E2]-N6-octanoyl-L-lysine. Reaction R12427.
(2) [Lipoyl-carrier protein E2]-N6-octanoyl-L-lysine <=> Enzyme N6-(dihydrolipoyl)lysine. [Lipoyl-carrier protein E2]-N6-octanoyl-L-lysine + [Fe-S] cluster scaffold protein carrying a [4Fe-4S]2+ cluster + 2 S-Adenosyl-L-methionine + 2 Reduced [2Fe-2S] ferredoxin + 8 H+ <=> Enzyme N6-(dihydrolipoyl)lysine + [Fe-S] cluster scaffold protein + 2 Hydrogen sulfide + 4 Fe2+ + 2 L-Methionine + 2 5'-Deoxyadenosine + 2 Oxidized [2Fe-2S] ferredoxin (R12423, EC 2.8.1.8). Catalysed by lipoyl synthase: lipA (PQV94_08320).
(3) From the substrate of step 1: Octanoyl-[acp] <=> [Glycine cleavage system H]-N6-octanoyl-L-lysine. Reaction R12428.
(4) [Glycine cleavage system H]-N6-octanoyl-L-lysine <=> Dihydrolipoylprotein. [Glycine cleavage system H]-N6-octanoyl-L-lysine + [Fe-S] cluster scaffold protein carrying a [4Fe-4S]2+ cluster + 2 S-Adenosyl-L-methionine + 2 Reduced [2Fe-2S] ferredoxin + 8 H+ <=> Dihydrolipoylprotein + [Fe-S] cluster scaffold protein + 2 Hydrogen sulfide + 4 Fe2+ + 2 L-Methionine + 2 5'-Deoxyadenosine + 2 Oxidized [2Fe-2S] ferredoxin (R12424, EC 2.8.1.8). Catalysed by lipoyl synthase: lipA.

Reaction sequence 15
(1) ADP <=> dADP. dADP + Thioredoxin disulfide + H2O <=> Thioredoxin + ADP (R02017, EC 1.17.4.1). Catalysed by ribonucleoside-diphosphate reductase alpha chain: nrdE.
(2) dADP <=> dATP. ATP + dADP <=> ADP + dATP (R01137, EC 2.7.4.6). Catalysed by nucleoside-diphosphate kinase: ndk.
(3) New starting compound: GDP <=> dGDP. dGDP + Thioredoxin disulfide + H2O <=> GDP + Thioredoxin (R02019, EC 1.17.4.1). Catalysed by ribonucleoside-diphosphate reductase alpha chain: nrdE.
(4) dGDP <=> dGTP. ATP + dGDP <=> ADP + dGTP (R01857, EC 2.7.4.6). Catalysed by nucleoside-diphosphate kinase: ndk.
(5) New starting compound: CDP <=> dCDP. dCDP + Thioredoxin disulfide + H2O <=> Thioredoxin + CDP (R02024, EC 1.17.4.1). Catalysed by ribonucleoside-diphosphate reductase alpha chain: nrdE.
(6) dCDP <=> dCTP. ATP + dCDP <=> ADP + dCTP (R02326, EC 2.7.4.6). Catalysed by nucleoside-diphosphate kinase: ndk.
(7) New starting compound: UDP <=> dUDP. Reaction R02018 (nrdE), as in step 1 of reaction sequence 5.
(8) dUDP <=> dUTP. Reaction R02331 (ndk), as in step 2 of reaction sequence 5.

Reaction sequence 16 (genes listed for only part of it)
(1) L-Glutamate <=> L-Glutamyl-tRNA(Glu). tRNA(Glu) + L-Glutamate + ATP <=> L-Glutamyl-tRNA(Glu) + Diphosphate + AMP (R05578, EC 6.1.1.17). Catalysed by glutamyl-tRNA synthetase: gltX (PQV94_09055).
(2) L-Glutamyl-tRNA(Glu) <=> (S)-4-Amino-5-oxopentanoate. Reaction R04109.
(3) (S)-4-Amino-5-oxopentanoate <=> 5-Aminolevulinate. Reaction R02272.
(4) 5-Aminolevulinate <=> Porphobilinogen. 2 5-Aminolevulinate <=> Porphobilinogen + 2 H2O (R00036, EC 4.2.1.24). Catalysed by porphobilinogen synthase: hemB (PQV94_01740).
(5) Porphobilinogen <=> Hydroxymethylbilane. 4 Porphobilinogen + H2O <=> Hydroxymethylbilane + 4 Ammonia (R00084, EC 2.5.1.61). Catalysed by hydroxymethylbilane synthase: hemC (PQV94_01750).
(6) Hydroxymethylbilane <=> Uroporphyrinogen III. Reaction R03165.
(7) Uroporphyrinogen III <=> Coproporphyrinogen III. Uroporphyrinogen III <=> Coproporphyrinogen III + 4 CO2 (R03197, EC 4.1.1.37). Catalysed by uroporphyrinogen decarboxylase: hemE (PQV94_01780).
(8) Coproporphyrinogen III <=> Protoporphyrinogen IX. Reaction R03220 or R06895.
(9) Protoporphyrinogen IX <=> Protoporphyrin. Protoporphyrinogen IX + 3 Oxygen <=> Protoporphyrin + 3 Hydrogen peroxide (R03222, EC 1.3.3.4). Catalysed by protoporphyrinogen/coproporphyrinogen III oxidase: hemG (PQV94_01775).
(10) Protoporphyrin <=> Heme. Reaction R00310.

Reaction sequence 17 (genes listed for only part of it)
(1) UMP <=> UDP. ATP + UMP <=> ADP + UDP (R00158, EC 2.7.4.22). Catalysed by uridylate kinase: pyrH (PQV94_08625).
(2) UDP <=> UTP. ATP + UDP <=> ADP + UTP (R00156, EC 2.7.4.6). Catalysed by nucleoside-diphosphate kinase: ndk.
(3) UTP <=> CTP. Reaction R00571 or R00573.
(4) CTP <=> CDP. ATP + CDP <=> ADP + CTP (R00570, EC 2.7.4.6). Catalysed by nucleoside-diphosphate kinase: ndk.

Reaction sequence 18 (genes listed for only part of it)
(1) beta-D-Glucose 6-phosphate <=> D-Glucono-1,5-lactone 6-phosphate. Reaction R02736 or R10907.
(2) D-Glucono-1,5-lactone 6-phosphate <=> 6-Phospho-D-gluconate. D-Glucono-1,5-lactone 6-phosphate + H2O <=> 6-Phospho-D-gluconate (R02035, EC 3.1.1.31). Catalysed by 6-phosphogluconolactonase: pgl (PQV94_08095), pgl (PQV94_13325).
(3) 6-Phospho-D-gluconate <=> D-Ribulose 5-phosphate. 6-Phospho-D-gluconate + NADP+ <=> D-Ribulose 5-phosphate + CO2 + NADPH + H+ (R01528, EC 1.1.1.44). Catalysed by 6-phosphogluconate dehydrogenase: gnd (PQV94_06045), gndA (PQV94_10490). Alternatively: 6-Phospho-D-gluconate + NAD+ <=> D-Ribulose 5-phosphate + CO2 + NADH + H+ (R10221, EC 1.1.1.343). Catalysed by 6-phosphogluconate dehydrogenase: gnd, gndA.

Reaction sequence 19 (genes listed for only part of it)
(1) L-Aspartate <=> 4-Phospho-L-aspartate. Reaction R00480 (PQV94_11765), as in step 1 of reaction sequence 1.
(2) 4-Phospho-L-aspartate <=> L-Aspartate 4-semialdehyde. Reaction R02291.
(3) L-Aspartate 4-semialdehyde <=> L-Homoserine. Reaction R01773 or R01775.
(4) L-Homoserine <=> O-Phospho-L-homoserine. ATP + L-Homoserine <=> ADP + O-Phospho-L-homoserine (R01771, EC 2.7.1.39). Catalysed by homoserine kinase: thrB (PQV94_04790).
(5) O-Phospho-L-homoserine <=> L-Threonine. O-Phospho-L-homoserine + H2O <=> L-Threonine + Orthophosphate (R01466, EC 4.2.3.1). Catalysed by threonine synthase: thrC (PQV94_04785).

Reaction sequence 20 (genes listed for only part of it)
(1) D-Glucose 1-phosphate <=> ADP-glucose. ATP + D-Glucose 1-phosphate <=> Diphosphate + ADP-glucose (R00948, EC 2.7.7.27). Catalysed by glucose-1-phosphate adenylyltransferase: glgC (PQV94_07955).
(2) ADP-glucose <=> Amylose. Reaction R02421.
(3) Amylose <=> Starch. Reaction R02110.
(4) Starch <=> Maltodextrin. Reaction R11261.
(5) Maltodextrin <=> 1-alpha-D-[(1->4)-alpha-D-Glucosyl](n-1)-alpha-D-glucopyranoside (R01824, EC 5.4.99.15). Catalysed by (1->4)-alpha-D-glucan 1-alpha-D-glucosylmutase: treY (PQV94_13935).
(6) 1-alpha-D-[(1->4)-alpha-D-Glucosyl](n-1)-alpha-D-glucopyranoside <=> alpha,alpha-Trehalose. 1-alpha-D-[(1->4)-alpha-D-Glucosyl](n-1)-alpha-D-glucopyranoside + H2O <=> alpha,alpha-Trehalose + Maltodextrin (R11256, EC 3.2.1.141). Catalysed by maltooligosyltrehalose trehalohydrolase: treZ (PQV94_13930).

Reaction sequence 21 (genes listed for only part of it)
(1) L-Ornithine <=> L-Glutamate 5-semialdehyde. L-Ornithine + 2-Oxoglutarate <=> L-Glutamate 5-semialdehyde + L-Glutamate (R00667, EC 2.6.1.13). Catalysed by ornithine--oxo-acid transaminase: rocD (PQV94_02170).
(2) L-Glutamate 5-semialdehyde <=> (S)-1-Pyrroline-5-carboxylate. L-Glutamate 5-semialdehyde <=> (S)-1-Pyrroline-5-carboxylate + H2O (R03314). Non-enzymatic.
(3) (S)-1-Pyrroline-5-carboxylate <=> L-Proline. L-Proline + NAD+ <=> (S)-1-Pyrroline-5-carboxylate + NADH + H+ (R01248, EC 1.5.1.2). Catalysed by pyrroline-5-carboxylate reductase: proC (PQV94_13055). Alternatively: L-Proline + NADP+ <=> (S)-1-Pyrroline-5-carboxylate + NADPH + H+ (R01251, EC 1.5.1.2). Catalysed by pyrroline-5-carboxylate reductase: proC.
(4) L-Proline <=> (S)-1-Pyrroline-5-carboxylate. Reaction R01253.

Further reactions
* Succinate <=> Fumarate. Quinone + Succinate <=> Hydroquinone + Fumarate (R02164, EC 1.3.5.1). Catalysed by succinate dehydrogenase flavoprotein subunit: sdhA (PQV94_03960).
* Acetaldehyde <=> Acetyl-CoA. Acetaldehyde + CoA + NAD+ <=> Acetyl-CoA + NADH + H+ (R00228, EC 1.2.1.10). Catalysed by acetaldehyde dehydrogenase / alcohol dehydrogenase: adhE (PQV94_09115).
* Pyruvate <=> Oxaloacetate. ATP + Pyruvate + HCO3- <=> ADP + Orthophosphate + Oxaloacetate (R00344, EC 6.4.1.1). Catalysed by pyruvate carboxylase: PQV94_06145.
* Succinate <=> Succinyl-CoA. ATP + Succinate + CoA <=> ADP + Orthophosphate + Succinyl-CoA (R00405, EC 6.2.1.5). Catalysed by succinyl-CoA synthetase alpha subunit: sucD (PQV94_03640); succinyl-CoA synthetase beta subunit: sucC (PQV94_03635).
* 2-Oxoglutarate <=> L-Glutamate. L-Glutamate + NADP+ + H2O <=> 2-Oxoglutarate + Ammonia + NADPH + H+ (R00248, EC 1.4.1.13, 1.4.1.4). Catalysed by glutamate dehydrogenase (NADP+): gdhA (PQV94_10460); glutamate synthase (NADPH) large chain: gltB (PQV94_07715).
* 3-Phospho-D-glyceroyl phosphate <=> D-Glyceraldehyde 3-phosphate. D-Glyceraldehyde 3-phosphate + Orthophosphate + NAD+ <=> 3-Phospho-D-glyceroyl phosphate + NADH + H+ (R01061, EC 1.2.1.12). Catalysed by glyceraldehyde 3-phosphate dehydrogenase (phosphorylating): gap (PQV94_08120).
* D-Glyceraldehyde 3-phosphate <=> Glycerone phosphate (R01015, EC 5.3.1.1). Catalysed by triosephosphate isomerase (TIM): tpiA (PQV94_08110).
* D-Fructose 1,6-bisphosphate <=> D-Fructose 6-phosphate. D-Fructose 1,6-bisphosphate + H2O <=> D-Fructose 6-phosphate + Orthophosphate (R00762, EC 3.1.3.11). Catalysed by fructose-1,6-bisphosphatase II: glpX (PQV94_10245).
* D-Erythrose 4-phosphate + D-Fructose 6-phosphate <=> Sedoheptulose 7-phosphate + D-Glyceraldehyde 3-phosphate. Sedoheptulose 7-phosphate + D-Glyceraldehyde 3-phosphate <=> D-Erythrose 4-phosphate + D-Fructose 6-phosphate (R08575, EC 2.2.1.2). Catalysed by transaldolase: tal (PQV94_08075).
* 7,8-Dihydroneopterin <=> 6-(Hydroxymethyl)-7,8-dihydropterin. 7,8-Dihydroneopterin <=> Glycolaldehyde + 6-(Hydroxymethyl)-7,8-dihydropterin (R03504, EC 4.1.2.25). Catalysed by 7,8-dihydroneopterin aldolase/epimerase/oxygenase: folB (PQV94_14735).
* 6-(Hydroxymethyl)-7,8-dihydropterin <=> 6-Hydroxymethyl-7,8-dihydropterin diphosphate. ATP + 6-(Hydroxymethyl)-7,8-dihydropterin <=> AMP + 6-Hydroxymethyl-7,8-dihydropterin diphosphate (R03503, EC 2.7.6.3). Catalysed by 2-amino-4-hydroxy-6-hydroxymethyldihydropteridine diphosphokinase: folK (PQV94_14730).
* 6-(Hydroxymethyl)-7,8-dihydropterin <=> Dihydropteroate. 6-(Hydroxymethyl)-7,8-dihydropterin + 4-Aminobenzoate <=> Dihydropteroate + H2O (R03066, EC 2.5.1.15). Catalysed by dihydropteroate synthase: folP (PQV94_14740).
* 6-Hydroxymethyl-7,8-dihydropterin diphosphate <=> Dihydropteroate. 6-Hydroxymethyl-7,8-dihydropterin diphosphate + 4-Aminobenzoate <=> Diphosphate + Dihydropteroate (R03067, EC 2.5.1.15). Catalysed by dihydropteroate synthase: folP.
* L-Methionine <=> S-Adenosyl-L-methionine. Orthophosphate + Diphosphate + S-Adenosyl-L-methionine <=> ATP + L-Methionine + H2O (R00177, EC 2.5.1.6). Catalysed by S-adenosylmethionine synthetase: metK (PQV94_07635).
* Uroporphyrinogen III <=> Precorrin 2. 2 S-Adenosyl-L-methionine + Uroporphyrinogen III <=> 2 S-Adenosyl-L-homocysteine + Precorrin 2 (R03194, EC 2.1.1.107). Catalysed by uroporphyrin-III C-methyltransferase: cobA (PQV94_08165).
* (R)-Mevalonate <=> (R)-5-Phosphomevalonate. ATP + (R)-Mevalonate <=> ADP + (R)-5-Phosphomevalonate (R02245, EC 2.7.1.36). Catalysed by mevalonate kinase: mvk (PQV94_07585).
* Pyruvate <=> (S)-2-Acetolactate. (S)-2-Acetolactate + CO2 <=> 2 Pyruvate (R00226, EC 2.2.1.6). Catalysed by acetolactate synthase I/III small subunit: ilvN.
* (S)-2-Acetolactate <=> 3-Hydroxy-3-methyl-2-oxobutanoic acid (R05071, EC 1.1.1.86). Catalysed by ketol-acid reductoisomerase: ilvC.
* 3-Hydroxy-3-methyl-2-oxobutanoic acid => (R)-2,3-Dihydroxy-3-methylbutanoate. (R)-2,3-Dihydroxy-3-methylbutanoate + NADP+ <=> 3-Hydroxy-3-methyl-2-oxobutanoic acid + NADPH + H+ (R04440, EC 1.1.1.86). Catalysed by ketol-acid reductoisomerase: ilvC.
* (S)-2-Acetolactate => (R)-2,3-Dihydroxy-3-methylbutanoate. (R)-2,3-Dihydroxy-3-methylbutanoate + NADP+ <=> (S)-2-Acetolactate + NADPH + H+ (R04439, EC 1.1.1.86). Catalysed by ketol-acid reductoisomerase: ilvC.
* alpha-D-Glucose 6-phosphate <=> D-Fructose 6-phosphate (R13199, EC 5.3.1.9). Catalysed by glucose-6-phosphate isomerase: pgi (PQV94_10520).
* Phosphoenolpyruvate <=> Pyruvate. ATP + Pyruvate <=> ADP + Phosphoenolpyruvate (R00200, EC 2.7.1.40). Catalysed by pyruvate kinase: pyk (PQV94_07725).
* 5-Aminopentanoate <=> 5-Oxopentanoate. 5-Aminopentanoate + 2-Oxoglutarate <=> 5-Oxopentanoate + L-Glutamate (R02274, EC 2.6.1.48). Catalysed by 4-aminobutyrate aminotransferase / (S)-3-amino-2-methylpropionate transaminase / 5-aminovalerate transaminase: gabT (PQV94_12360).
* Glutaryl-CoA <=> Crotonoyl-CoA. Glutaryl-CoA + Electron-transferring flavoprotein <=> Crotonoyl-CoA + Reduced electron-transferring flavoprotein + CO2 (R02488, EC 1.3.8.6). Catalysed by glutaryl-CoA dehydrogenase: PQV94_02180.
* Isochorismate <=> 2-Succinyl-5-enolpyruvyl-6-hydroxy-3-cyclohexene-1-carboxylate. Isochorismate + 2-Oxoglutarate <=> 2-Succinyl-5-enolpyruvyl-6-hydroxy-3-cyclohexene-1-carboxylate + CO2 (R08165, EC 2.2.1.9). Catalysed by 2-succinyl-5-enolpyruvyl-6-hydroxy-3-cyclohexene-1-carboxylate synthase: menD (PQV94_12875).
* Glycine <=> L-Serine. 5,10-Methylenetetrahydrofolate + Glycine + H2O <=> Tetrahydrofolate + L-Serine (R00945, EC 2.1.2.1). Catalysed by glycine hydroxymethyltransferase: PQV94_03775.
* alpha-D-Glucose 6-phosphate <=> beta-D-Glucose 6-phosphate (R02739, EC 5.3.1.9). Catalysed by glucose-6-phosphate isomerase: pgi.
* Glycine <=> Ammonia. Glycine + Tetrahydrofolate + NAD+ <=> 5,10-Methylenetetrahydrofolate + Ammonia + CO2 + NADH + H+ (R01221, EC 1.4.1.27). Catalysed by dihydrolipoyl dehydrogenase: lpdA (PQV94_06115), lpdA (PQV94_07160); glycine cleavage system H protein: gcvH (PQV94_09900).
* Guanosine <=> alpha-D-Ribose 1-phosphate. Guanosine + Orthophosphate <=> Guanine + alpha-D-Ribose 1-phosphate (R02147, EC 2.4.2.15). Catalysed by guanosine phosphorylase: PQV94_15325.
* GTP <=> 2,5-Diamino-6-(5-phospho-D-ribosylamino)pyrimidin-4(3H)-one. GTP + 4 H2O <=> Formate + 2,5-Diamino-6-(5-phospho-D-ribosylamino)pyrimidin-4(3H)-one + 2 Orthophosphate (R00425, EC 3.5.4.25). Catalysed by 3,4-dihydroxy 2-butanone 4-phosphate synthase / GTP cyclohydrolase II: ribA (PQV94_03900).
* 2,5-Diamino-6-(5-phospho-D-ribosylamino)pyrimidin-4(3H)-one <=> 5-Amino-6-(5'-phosphoribosylamino)uracil. 2,5-Diamino-6-(5-phospho-D-ribosylamino)pyrimidin-4(3H)-one + H2O <=> 5-Amino-6-(5'-phosphoribosylamino)uracil + Ammonia (R03459, EC 3.5.4.26). Catalysed by diaminohydroxyphosphoribosylaminopyrimidine deaminase / 5-amino-6-(5-phosphoribosylamino)uracil reductase: ribD (PQV94_03910).
* 5-Amino-6-(5'-phosphoribosylamino)uracil <=> 5-Amino-6-(5'-phospho-D-ribitylamino)uracil. 5-Amino-6-(5'-phospho-D-ribitylamino)uracil + NADP+ <=> 5-Amino-6-(5'-phosphoribosylamino)uracil + NADPH + H+ (R03458, EC 1.1.1.193). Catalysed by diaminohydroxyphosphoribosylaminopyrimidine deaminase / 5-amino-6-(5-phosphoribosylamino)uracil reductase: ribD.
* D-Ribulose 5-phosphate <=> L-3,4-Dihydroxybutan-2-one 4-phosphate. D-Ribulose 5-phosphate <=> L-3,4-Dihydroxybutan-2-one 4-phosphate + Formate (R07281, EC 4.1.99.12). Catalysed by 3,4-dihydroxy 2-butanone 4-phosphate synthase / GTP cyclohydrolase II: ribA.
* 5-Amino-6-(1-D-ribitylamino)uracil + L-3,4-Dihydroxybutan-2-one 4-phosphate <=> 6,7-Dimethyl-8-(D-ribityl)lumazine. 5-Amino-6-(1-D-ribitylamino)uracil + L-3,4-Dihydroxybutan-2-one 4-phosphate <=> 6,7-Dimethyl-8-(D-ribityl)lumazine + 2 H2O + Orthophosphate (R04457, EC 2.5.1.78). Catalysed by 6,7-dimethyl-8-ribityllumazine synthase: ribH (PQV94_03895).
* Thiamin monophosphate <=> Thiamin diphosphate. ATP + Thiamin monophosphate <=> ADP + Thiamin diphosphate (R00617, EC 2.7.4.16). Catalysed by thiamine-monophosphate kinase: thiL (PQV94_08825).
* beta-D-Glucuronoside <=> D-Glucuronate. H2O + beta-D-Glucuronoside <=> D-Glucuronate + Alcohol (R01478, EC 3.2.1.31). Catalysed by beta-glucuronidase: uidA (PQV94_02650).
* D-Xylulose <=> D-Xylulose 5-phosphate. ATP + D-Xylulose <=> ADP + D-Xylulose 5-phosphate (R01639, EC 2.7.1.17). Catalysed by xylulokinase: xylB (PQV94_13965).
* L-Homoserine <=> O-Succinyl-L-homoserine. Succinyl-CoA + L-Homoserine <=> CoA + O-Succinyl-L-homoserine (R01777, EC 2.3.1.46). Catalysed by homoserine O-acetyltransferase/O-succinyltransferase: PQV94_04585.
* (GlcA)2 (GlcNAc)1 (S)1 <=> (GlcA)1 (GlcNAc)1 (S)1. G13040 + H2O <=> G09660 + D-Glucuronate (R07818, EC 3.2.1.31). Catalysed by beta-glucuronidase: uidA.

The pathway described above: Metabolic pathways - Microbacterium sp. Clip185
KEGG pathway mcli01100
Class: Pathway map
